MetaCyc:GDP-alpha-D-glucose biosynthesis in an organism or community that the file does not name
Subsystem of Model Exported from COBRA Toolbox (emilpaulitz/PCM), a genome-scale metabolic model of an organism or community that the file does not name. It holds 4 reactions and 1 gene.

reaction | equation | compartment | EC | gene rule | PMID
Phosphoglucomutase | beta-D-glucose 6-phosphate => Glucose 1-phosphate | chloroplast | 5.4.2.2 | ATN13_5G50950 | -
Phosphoglucomutase (reversible) | Glucose 1-phosphate => beta-D-glucose 6-phosphate | chloroplast | 5.4.2.2 | ATN13_5G50950 | -
alpha-D-glucose 1,6-phosphomutase | 2 H+, proton + Glucose 1-phosphate => D-Glucose 6-phosphate | chloroplast | 5.4.2.2 | ATN13_5G50950 | -
alpha-D-glucose 1,6-phosphomutase (reversible) | D-Glucose 6-phosphate => 2 H+, proton + Glucose 1-phosphate | chloroplast | 5.4.2.2 | ATN13_5G50950 | -